Triacylglycerol Degradation TG(18:1(11Z)/18:0/16:0) (SMP0012912, PW013775)

Organism: Arabidopsis thaliana
Category: Metabolite Pathway / Metabolic

Reactions
1. Water + TG(18:1(11Z)/18:0/16:0) => Palmitic acid + Hydrogen Ion + DG(18:1(11Z)/18:0/0:0); enzyme: triacylglycerol lipase (SDP1); EC 3.1.1.3
2. Water + DG(18:1(11Z)/18:0/0:0) => Hydrogen Ion + MG(0:0/18:0/0:0) + cis-Vaccenic acid; enzyme: diglyceride lipase (?); EC 3.1.1.34/3.1.1.79
3. MG(0:0/18:0/0:0) => MG(18:0/0:0/0:0); spontaneous
4. Water + MG(18:0/0:0/0:0) => Glycerol + Stearic acid + Hydrogen Ion; enzyme: acylhydrolase (DSEL); EC 3.1.1.23
5. Glycerol + Adenosine triphosphate <=> Adenosine diphosphate + Hydrogen Ion + Glycerol 3-phosphate; enzyme: glycerol kinase (NHO1); EC 2.7.1.30
6. Transport: Glycerol 3-phosphate [Cytosol] => Glycerol 3-phosphate [Mitochondrial Inner Membrane]; transporter: glycerol 3-phosphate transporter (?)
7. Glycerol 3-phosphate + an electron-transfer quinone => Glycerone phosphate + electron-transfer quinol; enzyme: glycerol-3-phosphate dehydrogenase (SDP6); EC 1.1.5.3

Linked pathways
diacylglycerol and triacylglycerol biosynthesis via TG(18:1(11Z)/18:0/16:0)

Proteins
glycerol kinase (NHO1, Q9M8L4); acylhydrolase (DSEL, O49523); glycerol 3-phosphate transporter (?, Z0Z000); glycerol-3-phosphate dehydrogenase (SDP6, Q9SS48); diglyceride lipase (?, Z0Z000); triacylglycerol lipase (SDP1, Q9LZA6)

Metabolites
Adenosine diphosphate; Adenosine triphosphate; DG(18:1(11Z)/18:0/0:0); Glycerol; Glycerol 3-phosphate; Glycerone phosphate; Hydrogen Ion; MG(0:0/18:0/0:0); MG(18:0/0:0/0:0); Palmitic acid; Stearic acid; TG(18:1(11Z)/18:0/16:0); Water; an electron-transfer quinone; cis-Vaccenic acid; electron-transfer quinol

Summary
In higher plants, the primary seed storage reserve is triacylglycerol rather than carbohydrates. Thus, triacylglycerol degradation is an important pathway from which plants obtain energy for growth. First, triacylglycerol lipase, an enzyme localized to the oil body (storage vacuole) membrane, catalyzes the conversion of a triglyceride into a 1,2-diglyceride. Second, the predicted enzyme diglyceride lipase (coloured orange in the image) is theorized to catalyze the conversion of a 1,2-diglyceride iinto a 2-acylglycerol. Third, a 2-acylglycerol is spontaneously converted into a 1-monoglyceride. Fourth, acylhydrolase catalyzes the conversion of a 1-monoglyceride into glycerol. Fifth, glycerol kinase catalyzes the conversion of glycerol into glycerol 3-phosphate. Sixth, glycerol-3-phosphate dehydrogenase (coloured dark green in the image), localized to the mitochondrial inner membrane, catalyzes the conversion of glycerol 3-phosphate into glycerone phosphate.

References
PMID 22303259, PMID 21477884, PMID 14756771, PMID 12586344, PMID 11130712, PMID 27862469, PMID 11130713